PEP-dependent transporter in an organism or community that the file does not name
Subsystem of BiGG (Jingyi-Cai/OptME), a genome-scale metabolic model of an organism or community that the file does not name. It holds 8 reactions.
The model file names no subsystems; reactions are grouped by the subsystem or pathway that their identifiers have in BiGG, VMH, KEGG or MetaCyc, so a group may be only a fragment of its pathway.

1. GLCADpts
   Alpha D-glucose [extracellular space] + Phosphoenolpyruvate [cytosol] => Alpha-D-glucose 6 phosphate [cytosol] + Pyruvate [cytosol]

2. D-sorbitol transport via PEP:Pyr PTS (SBTpts)
   Phosphoenolpyruvate [cytosol] + D-Sorbitol [extracellular space] => Pyruvate [cytosol] + D-Sorbitol 6-phosphate [cytosol]

3. UACCpts
   H2O [cytosol] + Phosphoenolpyruvate [cytosol] + UDP-N-acetyl-3-O-(1-carboxyvinyl)-D-glucosamine [extracellular space] => 3 H+ [cytosol] + Phosphate [cytosol] + Pyruvate [cytosol] + UDP-N-acetyl-3-O-(1-carboxyvinyl)-D-glucosamine [cytosol]

4. MAN6Gpts
   H2O [cytosol] + 2(alpha-D-Mannosyl-6-phosphate)-D-glycerate [extracellular space] + Phosphoenolpyruvate [cytosol] => 3 H+ [cytosol] + 2(alpha-D-Mannosyl-6-phosphate)-D-glycerate [cytosol] + Phosphate [cytosol] + Pyruvate [cytosol]

5. CELLBpts_2
   Cellobiose [extracellular space] + 2 H+ [cytosol] + Phosphoenolpyruvate [cytosol] => Cellobiose 6 phosphate C12H21O14P [cytosol] + Pyruvate [cytosol]

6. DACHpts
   Diacetylchitobiose [extracellular space] + Phosphoenolpyruvate [cytosol] => Diacetylchitobiose-6-phosphate [cytosol] + Pyruvate [cytosol]

7. TGTpts
   Phosphoenolpyruvate [cytosol] + Tagatose [extracellular space] => Pyruvate [cytosol] + D-Tagatose 6-phosphate [cytosol]

8. FUCpts
   L-fuculose [extracellular space] + Phosphoenolpyruvate [cytosol] => L-Fuculose 1-phosphate [cytosol] + Pyruvate [cytosol]